One subsystem of AGORA 1.03 Bilophila wadsworthia 3_1_6, a genome-scale metabolic model of Bilophila wadsworthia 3_1_6: 16 reactions and 14 genes.

reaction | equation | compartment | EC | gene rule | PMID
5aizc decarboxylase | 5-amino-1-(5-phospho-D-ribosyl)imidazole-4-carboxylate + proton -> 5-amino-1-(5-phospho-D-ribosyl)imidazole + carbon dioxide | cytosol | - | 563192.3.peg.2372 | -
adenosine hydrolase | Adenosine + Water -> Adenine + D-ribose | cytosol | 3.2.2.1, 3.2.2.7, 3.2.2.8 | 563192.3.peg.1282 | -
Purine-Nucleoside Phosphorylase (Deoxyadenosine) | 2-deoxyadenosine + hydrogenphosphate <-> 2-Deoxy-D-ribose 1-phosphate + Adenine | cytosol | 2.4.2.1 | 563192.3.peg.460 | -
Purine-Nucleoside Phosphorylase (Deoxyguanosine) | Deoxyguanosine + hydrogenphosphate <-> 2-Deoxy-D-ribose 1-phosphate + Guanine | cytosol | 2.4.2.1, 2.4.2.4 | 563192.3.peg.460 | -
Purine-Nucleoside Phosphorylase (Deoxyinosine) | Deoxyinosine + hydrogenphosphate <-> 2-Deoxy-D-ribose 1-phosphate + Hypoxanthine | cytosol | 2.4.2.1, 2.4.2.4 | 563192.3.peg.460 | -
Purine-Nucleoside Phosphorylase (Inosine) | Inosine + hydrogenphosphate <-> Hypoxanthine + alpha-D-Ribose 1-phosphate | cytosol | 2.4.2.1, 2.4.2.15 | 563192.3.peg.460 | -
Purine-Nucleoside Phosphorylase (Guanosine) | Guanosine + hydrogenphosphate <-> Guanine + alpha-D-Ribose 1-phosphate | cytosol | 2.4.2.1, 2.4.2.15 | 563192.3.peg.460 | -
R06605 (unclear reaction, KEGG) | 5-Hydroxy-2-oxo-4-ureido-2,5-dihydro-1H-imidazole-5-carboxylate + proton -> (R)-Allantoin + carbon dioxide | cytosol | - | - | -
2-oxo-4-hydroxy-4-carboxy-5-ureidoimidazoline decarboxylase | 5-Hydroxy-2-oxo-4-ureido-2,5-dihydro-1H-imidazole-5-carboxylate + proton -> Allantoin + carbon dioxide | cytosol | - | - | -
allantoinase | Allantoin + Water -> allantoate + proton | cytosol | 3.5.2.5 | 563192.3.peg.1402 | -
RE3352C | 5-Hydroxyisourate + Water <-> Allantoin + carbon dioxide | cytosol | - | - | -
5-Nucleotidase (IMP) | Water + IMP -> Inosine + hydrogenphosphate | cytosol | 3.1.3.5, 3.1.3.99 | 563192.3.peg.2693 | -
ureidoglycolate dehydrogenase | Nicotinamide adenine dinucleotide + (-)-Ureidoglycolate -> proton + Nicotinamide adenine dinucleotide - reduced + Oxalureate | cytosol | 1.1.1.154, 1.1.1.350 | 563192.3.peg.399 | -
(S)-urdglyc[c]:nad[c]P+ oxidoreductase | Nicotinamide adenine dinucleotide phosphate + (-)-Ureidoglycolate <-> proton + Nicotinamide adenine dinucleotide phosphate - reduced + Oxalureate | cytosol | - | 563192.3.peg.399 | -
Xanthine phosphoribosyltransferase, reversible | Diphosphate + Xanthosine 5-phosphate <-> 5-Phospho-alpha-D-ribose 1-diphosphate + Xanthine | cytosol | - | 563192.3.peg.2281 or 563192.3.peg.2835 | -
Xanthine:NAD+ Oxidoreductase | Water + Nicotinamide adenine dinucleotide + Xanthine -> proton + Nicotinamide adenine dinucleotide - reduced + Urate | cytosol | - | (563192.3.peg.1414 and 563192.3.peg.1905 and 563192.3.peg.3221 and 563192.3.peg.3222 and 563192.3.peg.3223 and 563192.3.peg.3228) or (563192.3.peg.1414 and 563192.3.peg.3221 and 563192.3.peg.3222) or (563192.3.peg.1905 and 563192.3.peg.3221 and 563192.3.peg.3222) or (563192.3.peg.3221 and 563192.3.peg.3222 and 563192.3.peg.3223) | -

Genes: 563192.3.peg.2372, 563192.3.peg.1282, 563192.3.peg.1402, 563192.3.peg.2693, 563192.3.peg.460, 563192.3.peg.399, 563192.3.peg.2281, 563192.3.peg.2835, 563192.3.peg.1414, 563192.3.peg.1905, 563192.3.peg.3221, 563192.3.peg.3222, 563192.3.peg.3223, 563192.3.peg.3228

Subsystem: Purine catabolism